Metabolic pathways - Tetraodon nigroviridis (spotted green pufferfish) (part 7 of 13)
KEGG pathway tng01100
Organism: Tetraodon nigroviridis (spotted green pufferfish) (Eukaryotes > Animals > Fishes > other Teleostei)
Genes are placed on KEGG's reference pathway by orthology. The organism may not use every step.
Only part of this genome's gene assignments is listed here.

[Further reactions]
  L-Glutamate <=> N-Acetyl-L-glutamate. Acetyl-CoA + L-Glutamate <=> CoA + N-Acetyl-L-glutamate (R00259, EC 2.3.1.1). Catalysed by N-acetylglutamate synthase: GSTEN00021079G001.
  7,8-Dihydroneopterin 3'-triphosphate <=> 6-Carboxy-5,6,7,8-tetrahydropterin. 7,8-Dihydroneopterin 3'-triphosphate + H2O <=> 6-Carboxy-5,6,7,8-tetrahydropterin + Acetaldehyde + Triphosphate (R09959, EC 4.1.2.50). Catalysed by 6-pyruvoyltetrahydropterin/6-carboxytetrahydropterin synthase: GSTEN00013192G001.
  Acetate <=> Acetyl-CoA. ATP + Acetate + CoA <=> AMP + Diphosphate + Acetyl-CoA (R00235, EC 6.2.1.1). Catalysed by acetyl-CoA synthetase: GSTEN00013110G001, GSTEN00025015G001, GSTEN00027672G001, GSTEN00030338G001.
  L-Gulonate <=> L-Gulono-1,4-lactone. L-Gulono-1,4-lactone + H2O <=> L-Gulonate (R02933, EC 3.1.1.17). Catalysed by gluconolactonase: GSTEN00020069G001.
  2-Oxo-3-hydroxy-4-phosphobutanoate <=> O-Phospho-4-hydroxy-L-threonine. O-Phospho-4-hydroxy-L-threonine + 2-Oxoglutarate <=> 2-Oxo-3-hydroxy-4-phosphobutanoate + L-Glutamate (R05085, EC 2.6.1.52). Catalysed by phosphoserine aminotransferase: GSTEN00029629G001.
  Pyridoxine phosphate <=> Pyridoxal phosphate. Pyridoxine phosphate + Oxygen <=> Hydrogen peroxide + Pyridoxal phosphate (R00278, EC 1.4.3.5). Catalysed by pyridoxamine 5'-phosphate oxidase: GSTEN00019155G001.
  Thiamin monophosphate <=> Thiamine. Thiamin monophosphate + H2O <=> Thiamine + Orthophosphate (R02135, EC 3.1.3.1, 3.1.3.2). Catalysed by alkaline phosphatase: GSTEN00022940G001, GSTEN00026721G001; low molecular weight phosphotyrosine protein phosphatase: GSTEN00023030G001.
  Thiamine <=> Thiamin diphosphate. ATP + Thiamine <=> AMP + Thiamin diphosphate (R00619, EC 2.7.6.2). Catalysed by thiamine pyrophosphokinase: GSTEN00015469G001.
  2-trans,6-trans-Farnesal <=> Farnesoic acid. 2-trans,6-trans-Farnesal + NAD+ + H2O <=> Farnesoic acid + NADH + H+ (R08146, EC 1.2.1.3). Catalysed by aldehyde dehydrogenase (NAD+): GSTEN00009913G001, GSTEN00012302G001, GSTEN00021045G001, GSTEN00026862G001, GSTEN00026863G001, GSTEN00029952G001.
  L-Threonine <=> 2-Oxobutanoate. L-Threonine <=> 2-Oxobutanoate + Ammonia (R00996, EC 4.3.1.19). Catalysed by threonine dehydratase: GSTEN00031719G001; L-serine/L-threonine ammonia-lyase: GSTEN00004477G001, GSTEN00006485G001.
  L-Cystathionine <=> L-Cysteine. L-Cystathionine + H2O <=> L-Cysteine + Ammonia + 2-Oxobutanoate (R01001, EC 4.4.1.1). Catalysed by cystathionine gamma-lyase: GSTEN00019855G001.
  Ammonia <=> L-Glutamine. ATP + L-Glutamate + Ammonia <=> ADP + Orthophosphate + L-Glutamine (R00253, EC 6.3.1.2). Catalysed by glutamine synthetase: GSTEN00028361G001.
  (2R)-3-Sulfolactate <=> 3-Sulfopyruvate. (2R)-3-Sulfolactate + NAD+ <=> 3-Sulfopyruvate + NADH + H+ (R07136, EC 1.1.1.37). Catalysed by malate dehydrogenase: GSTEN00003840G001, GSTEN00018705G001; malate dehydrogenase: GSTEN00035367G001.
  N-Acetylornithine <=> L-Ornithine. N-Acetylornithine + H2O <=> Acetate + L-Ornithine (R00669, EC 3.5.1.14). Catalysed by aminoacylase: GSTEN00027408G001.
  L-Aspartate <=> beta-Alanine. L-Aspartate <=> beta-Alanine + CO2 (R00489, EC 4.1.1.11, 4.1.1.15). Catalysed by glutamate decarboxylase: GSTEN00015073G001, GSTEN00025497G001, GSTEN00031414G001; sulfinoalanine decarboxylase / aspartate 1-decarboxylase: GSTEN00028029G001.
  Acetoacetate <=> (R)-3-Hydroxybutanoate. (R)-3-Hydroxybutanoate + NAD+ <=> Acetoacetate + NADH + H+ (R01361, EC 1.1.1.30). Catalysed by 3-hydroxybutyrate dehydrogenase: GSTEN00023933G001.
  Spermine <=> 3-Aminopropanal. Spermine + Oxygen + H2O <=> Spermidine + 3-Aminopropanal + Hydrogen peroxide (R09076, EC 1.5.3.16). Catalysed by spermine oxidase: GSTEN00033491G001.
  3-Aminopropanal <=> beta-Alanine. 3-Aminopropanal + NAD+ + H2O <=> beta-Alanine + NADH + H+ (R00904, EC 1.2.1.3, 1.2.1.5). Catalysed by aldehyde dehydrogenase (NAD+): GSTEN00009913G001, GSTEN00012302G001, GSTEN00021045G001, GSTEN00026862G001, GSTEN00026863G001, GSTEN00029952G001; aldehyde dehydrogenase (NAD(P)+): GSTEN00012805G001, GSTEN00026144G001, GSTEN00029533G001; aldehyde dehydrogenase family 9 member A1: GSTEN00001095G001, GSTEN00012851G001, GSTEN00013360G001.
  dTDP-glucose <=> dTDP-4-oxo-6-deoxy-D-glucose. dTDP-glucose <=> dTDP-4-oxo-6-deoxy-D-glucose + H2O (R06513, EC 4.2.1.46). Catalysed by dTDP-glucose 4,6-dehydratase: GSTEN00000834G001.
  N-Acetyl-alpha-D-galactosamine 1-phosphate <=> UDP-N-acetyl-D-galactosamine. UTP + N-Acetyl-alpha-D-galactosamine 1-phosphate <=> Diphosphate + UDP-N-acetyl-D-galactosamine (R10183, EC 2.7.7.83). Catalysed by UDP-N-acetylglucosamine/UDP-N-acetylgalactosamine diphosphorylase: GSTEN00004513G001, GSTEN00024684G001.
  11-Deoxycorticosterone <=> Corticosterone. 11-Deoxycorticosterone + 2 Reduced ferredoxin + Oxygen + 2 H+ <=> Corticosterone + 2 Oxidized ferredoxin + H2O (R03851, EC 1.14.15.4). Catalysed by steroid 11beta-monooxygenase: GSTEN00015374G001.
  Glycerone <=> Glycerone phosphate. ATP + Glycerone <=> ADP + Glycerone phosphate (R01011, EC 2.7.1.29). Catalysed by triose/dihydroxyacetone kinase / FAD-AMP lyase (cyclizing): GSTEN00009973G001.
  (S)-Malate <=> Pyruvate + CO2. (S)-Malate + NADP+ <=> Pyruvate + CO2 + NADPH + H+ (R00216, EC 1.1.1.40). Catalysed by malate dehydrogenase (oxaloacetate-decarboxylating)(NADP+): GSTEN00006710G001, GSTEN00013207G001, GSTEN00025974G001.
  Sulfate <=> Adenylyl sulfate. ATP + Sulfate <=> Diphosphate + Adenylyl sulfate (R00529, EC 2.7.7.4). Catalysed by 3'-phosphoadenosine 5'-phosphosulfate synthase: GSTEN00024920G001, GSTEN00033455G001.
  Adenylyl sulfate <=> 3'-Phosphoadenylyl sulfate. ATP + Adenylyl sulfate <=> ADP + 3'-Phosphoadenylyl sulfate (R00509, EC 2.7.1.25). Catalysed by adenylylsulfate kinase: GSTEN00016382G001; 3'-phosphoadenosine 5'-phosphosulfate synthase: GSTEN00024920G001, GSTEN00033455G001.
  [Lipoyl-carrier protein E2]-N6-octanoyl-L-lysine <=> Enzyme N6-(dihydrolipoyl)lysine. [Lipoyl-carrier protein E2]-N6-octanoyl-L-lysine + [Fe-S] cluster scaffold protein carrying a [4Fe-4S]2+ cluster + 2 S-Adenosyl-L-methionine + 2 Reduced [2Fe-2S] ferredoxin + 8 H+ <=> Enzyme N6-(dihydrolipoyl)lysine + [Fe-S] cluster scaffold protein + 2 Hydrogen sulfide + 4 Fe2+ + 2 L-Methionine + 2 5'-Deoxyadenosine + 2 Oxidized [2Fe-2S] ferredoxin (R12423, EC 2.8.1.8). Catalysed by lipoyl synthase: GSTEN00010192G001.
  2,5-Dioxopentanoate <=> 2-Oxoglutarate. 2,5-Dioxopentanoate + NADP+ + H2O <=> 2-Oxoglutarate + NADPH + H+ (R00264, EC 1.2.1.3). Catalysed by aldehyde dehydrogenase (NAD+): GSTEN00009913G001, GSTEN00012302G001, GSTEN00021045G001, GSTEN00026862G001, GSTEN00026863G001, GSTEN00029952G001.
  Phenylpyruvate <=> L-Phenylalanine. L-Phenylalanine + 2-Oxoglutarate <=> Phenylpyruvate + L-Glutamate (R00694, EC 2.6.1.1). Catalysed by aspartate aminotransferase, cytoplasmic: GSTEN00003870G001, GSTEN00010691G001; aspartate aminotransferase, mitochondrial: GSTEN00017680G001.
  L-Glutamate 5-semialdehyde <=> L-Glutamate. L-Glutamate 5-semialdehyde + NADP+ + H2O <=> L-Glutamate + NADPH + H+ (R13148, EC 1.2.1.88). Catalysed by 1-pyrroline-5-carboxylate dehydrogenase: GSTEN00005036G001.
  D-Mannose 6-phosphate <=> 3-Deoxy-D-glycero-D-galacto-non-2-ulopyranosonate 9-phosphate. Phosphoenolpyruvate + D-Mannose 6-phosphate + H2O <=> 3-Deoxy-D-glycero-D-galacto-non-2-ulopyranosonate 9-phosphate + Orthophosphate (R11439, EC 2.5.1.132). Catalysed by sialic acid synthase: GSTEN00033532G001.
  3-Deoxy-D-glycero-D-galacto-non-2-ulopyranosonate <=> CMP-3-deoxy-D-glycero-D-galacto-non-2-ulopyranosonate. CTP + 3-Deoxy-D-glycero-D-galacto-non-2-ulopyranosonate <=> Diphosphate + CMP-3-deoxy-D-glycero-D-galacto-non-2-ulopyranosonate (R11441, EC 2.7.7.92). Catalysed by N-acylneuraminate/3-deoxy-D-glycero-D-galacto-nononate cytidylyltransferase: GSTEN00036152G001.
  UDP-glucuronate <=> UDP-D-xylose. UDP-glucuronate <=> UDP-D-xylose + CO2 (R01384, EC 4.1.1.35). Catalysed by UDP-glucuronate decarboxylase: GSTEN00025956G001.
  N-Acetyl-D-glucosamine <=> N-Acetyl-D-glucosamine 6-phosphate. ATP + N-Acetyl-D-glucosamine <=> ADP + N-Acetyl-D-glucosamine 6-phosphate (R01201, EC 2.7.1.59). Catalysed by N-acetylglucosamine kinase: GSTEN00003428G001.
  L-Ornithine <=> Putrescine. L-Ornithine <=> Putrescine + CO2 (R00670, EC 4.1.1.17). Catalysed by ornithine decarboxylase: GSTEN00001174G001, GSTEN00026160G001.
  Choline <=> Betaine aldehyde. Choline + Acceptor <=> Betaine aldehyde + Reduced acceptor (R01025, EC 1.1.99.1). Catalysed by choline dehydrogenase: GSTEN00022584G001.
  Lc3Cer <=> Paragloboside. UDP-D-galactose + Lc3Cer <=> UDP + Paragloboside (R05977, EC 2.4.1.275, 2.4.1.-). Catalysed by beta-1,4-galactosyltransferase 1: GSTEN00007296G001, GSTEN00010496G001, GSTEN00012074G001; beta-1,4-galactosyltransferase 2: GSTEN00026511G001; beta-1,4-galactosyltransferase 3: GSTEN00006674G001, GSTEN00007669G001; beta-1,4-galactosyltransferase 4: GSTEN00019044G001.
  GDP-4-dehydro-6-deoxy-D-mannose <=> GDP-L-fucose. GDP-L-fucose + NADP+ <=> GDP-4-dehydro-6-deoxy-D-mannose + NADPH + H+ (R05692, EC 1.1.1.271). Catalysed by GDP-L-fucose synthase: GSTEN00015676G001, GSTEN00015678G001.
  Hexadecanoic acid <=> Palmitoyl-CoA. ATP + Hexadecanoic acid + CoA <=> AMP + Palmitoyl-CoA + Diphosphate (R01280, EC 6.2.1.3). Catalysed by long-chain-fatty-acid---CoA ligase: GSTEN00001203G001, GSTEN00019176G001, GSTEN00020444G001, GSTEN00026734G001, GSTEN00026940G001, GSTEN00028441G001, GSTEN00029359G001, GSTEN00029871G001, GSTEN00033506G001; long-chain-fatty-acid---CoA ligase: GSTEN00011376G001, GSTEN00028995G001, GSTEN00028996G001.
  Ubiquinone + NADH + H+ => Ubiquinol + NAD+. Ubiquinone + NADH + H+ + 4 H+ <=> Ubiquinol + NAD+ + 4 H+ (R11945, EC 7.1.1.2). Catalysed by NADH-ubiquinone oxidoreductase chain 1: ND1 (BAE79217); NADH-ubiquinone oxidoreductase chain 2: ND2 (BAE79218); NADH-ubiquinone oxidoreductase chain 3: ND3 (BAE79224); NADH-ubiquinone oxidoreductase chain 4: ND4 (BAE79226); NADH-ubiquinone oxidoreductase chain 4L: ND4L (BAE79225); NADH-ubiquinone oxidoreductase chain 5: ND5 (BAE79227); NADH-ubiquinone oxidoreductase chain 6: ND6 (BAE79228); NADH dehydrogenase (ubiquinone) Fe-S protein 1: GSTEN00007136G001; NADH dehydrogenase (ubiquinone) Fe-S protein 2: GSTEN00006157G001; NADH dehydrogenase (ubiquinone) Fe-S protein 3: GSTEN00034763G001; NADH dehydrogenase (ubiquinone) Fe-S protein 7: GSTEN00019327G001; NADH dehydrogenase (ubiquinone) Fe-S protein 8: GSTEN00024623G001; NADH dehydrogenase (ubiquinone) flavoprotein 1: GSTEN00038859G001; NADH dehydrogenase (ubiquinone) flavoprotein 2: GSTEN00027673G001.
  Ubiquinone + Succinate <=> Ubiquinol + Fumarate (R13223, EC 1.3.5.1). Catalysed by succinate dehydrogenase (ubiquinone) flavoprotein subunit: GSTEN00035332G001; succinate dehydrogenase (ubiquinone) iron-sulfur subunit: GSTEN00020587G001, GSTEN00027350G001.
  D-Ribose 5-phosphate <=> 5-Phospho-alpha-D-ribose 1-diphosphate. ATP + D-Ribose 5-phosphate <=> AMP + 5-Phospho-alpha-D-ribose 1-diphosphate (R01049, EC 2.7.6.1). Catalysed by ribose-phosphate pyrophosphokinase: GSTEN00015834G001.
  (Glc)3 (GlcNAc)2 (Man)9 (PP-Dol)1 + Protein asparagine <=> Dolichyl diphosphate + (Glc)3 (GlcNAc)2 (Man)9 (Asn)1. Protein asparagine + G00008 <=> Dolichyl diphosphate + G00009 (R05976, EC 2.4.99.18). Catalysed by dolichyl-diphosphooligosaccharide---protein glycosyltransferase: GSTEN00004276G001, GSTEN00005924G001, GSTEN00012315G001, GSTEN00025848G001; dolichyl-diphosphooligosaccharide---protein glycosyltransferase subunit 1 (ribophorin I): GSTEN00020977G001; dolichyl-diphosphooligosaccharide---protein glycosyltransferase subunit 2 (ribophorin II): GSTEN00007542G001, GSTEN00014099G001; dolichyl-diphosphooligosaccharide---protein glycosyltransferase subunit DAD1/OST2: GSTEN00015177G001; dolichyl-diphosphooligosaccharide---protein glycosyltransferase subunit DDOST/WBP1: GSTEN00020604G001.
  ADP + Orthophosphate <=> ATP + H2O. ATP + H2O <=> ADP + Orthophosphate (R00086, EC 3.6.1.15, 3.6.1.5). Catalysed by apyrase: GSTEN00004166G001, GSTEN00035403G001; nucleoside-triphosphatase: GSTEN00025127G001.
  Malonyl-[acyl-carrier protein] + Hexadecanoyl-[acp] <=> 3-Oxostearoyl-[acp]. Hexadecanoyl-[acp] + Malonyl-[acyl-carrier protein] <=> 3-Oxostearoyl-[acp] + Acyl-carrier protein + CO2 (R07762, EC 2.3.1.179, 2.3.1.199). Catalysed by 3-oxoacyl-[acyl-carrier-protein] synthase II: GSTEN00033705G001; elongation of very long chain fatty acids protein 6: GSTEN00022286G001, GSTEN00024401G001, GSTEN00025003G001.
  Octanoyl-[acp] <=> Octanoic acid. Octanoyl-[acp] + H2O <=> Acyl-carrier protein + Octanoic acid (R08157, EC 3.1.2.21). Catalysed by medium-chain acyl-[acyl-carrier-protein] hydrolase: GSTEN00003671G001.
  Decanoyl-[acp] <=> Decanoic acid. Decanoyl-[acp] + H2O <=> Acyl-carrier protein + Decanoic acid (R08158, EC 3.1.2.21). Catalysed by medium-chain acyl-[acyl-carrier-protein] hydrolase: GSTEN00003671G001.
  Tetradecanoyl-[acp] <=> Tetradecanoic acid. Tetradecanoyl-[acp] + H2O <=> Acyl-carrier protein + Tetradecanoic acid (R08159, EC 3.1.2.14). Catalysed by fatty acid synthase, animal type: GSTEN00010858G001.
  Hexadecanoyl-[acp] <=> Hexadecanoic acid. Hexadecanoyl-[acp] + H2O <=> Acyl-carrier protein + Hexadecanoic acid (R01706, EC 2.3.1.85). Catalysed by fatty acid synthase, animal type: GSTEN00010858G001.
  Hexadecanoic acid <=> Palmitoyl-CoA. Palmitoyl-CoA + H2O <=> CoA + Hexadecanoic acid (R01274, EC 3.1.2.2, 3.1.2.22). Catalysed by acyl-coenzyme A thioesterase 1/2/4: GSTEN00000588G001, GSTEN00030389G001; palmitoyl-protein thioesterase: GSTEN00007961G001, GSTEN00009807G001; acyl-coenzyme A thioesterase 7: GSTEN00022534G001.
  Palmitoyl-CoA + Retinol <=> CoA + Retinyl palmitate (R02367, EC 2.3.1.76). Catalysed by diacylglycerol O-acyltransferase 1: GSTEN00032560G001, GSTEN00034052G001.
  Retinol <=> Retinal. Retinol + NAD+ <=> Retinal + NADH + H+ (R02124, EC 1.1.1.1, 1.1.1.105). Catalysed by S-(hydroxymethyl)glutathione dehydrogenase / alcohol dehydrogenase: GSTEN00010272G001, GSTEN00024391G001; all-trans-retinol dehydrogenase (NAD+): GSTEN00033658G001; dehydrogenase/reductase SDR family member 7C: GSTEN00013184G001.
  Retinal <=> beta-Carotene. beta-Carotene + Oxygen <=> 2 Retinal (R00032, EC 1.13.11.63). Catalysed by beta-carotene 15,15'-dioxygenase: GSTEN00007677G001, GSTEN00012538G001.
  Retinoate <=> all-trans-4-Hydroxyretinoic acid. Retinoate + [Reduced NADPH---hemoprotein reductase] + Oxygen <=> all-trans-4-Hydroxyretinoic acid + [Oxidized NADPH---hemoprotein reductase] + H2O (R08392, EC 1.14.14.1). Catalysed by cytochrome P450 family 3 subfamily A: GSTEN00006530G001, GSTEN00014304G001.
  Retinal <=> Retinoate. Retinal + Oxygen + H2O <=> Retinoate + Hydrogen peroxide (R02125, EC 1.2.3.1). Catalysed by aldehyde oxidase: GSTEN00031889G001.
  Links Retinol and Retinyl ester. Acyl-CoA + Retinol <=> CoA + Retinyl ester (R02366, EC 2.3.1.76). Catalysed by diacylglycerol O-acyltransferase 1: GSTEN00032560G001, GSTEN00034052G001.
  Links Retinyl ester and 11-cis-Retinol. Retinyl ester + H2O <=> 11-cis-Retinol + Fatty acid (R08388, EC 3.1.1.64). Catalysed by retinoid isomerohydrolase / lutein isomerase: GSTEN00016195G001, GSTEN00023173G001.
  11-cis-Retinol <=> 11-cis-Retinyl palmitate. Palmitoyl-CoA + 11-cis-Retinol <=> CoA + 11-cis-Retinyl palmitate (R08381, EC 2.3.1.76). Catalysed by diacylglycerol O-acyltransferase 1: GSTEN00032560G001, GSTEN00034052G001.
  11-cis-Retinol <=> 11-cis-Retinyl palmitate. Palmitoylphosphatidylcholine + 11-cis-Retinol <=> 11-cis-Retinyl palmitate + 2-Acyl-sn-glycero-3-phosphocholine (R08389, EC 2.3.1.135). Catalysed by phosphatidylcholine-retinol O-acyltransferase: GSTEN00000329G001, GSTEN00000330G001, GSTEN00013684G001, GSTEN00013685G001.
  Retinol <=> Retinal. Retinol + NADP+ <=> Retinal + NADPH + H+ (R08379, EC 1.1.1.300). Catalysed by short-chain dehydrogenase/reductase 3: GSTEN00022954G001; dehydrogenase/reductase SDR family member 4: GSTEN00025883G001, GSTEN00025891G001; retinol dehydrogenase 12: GSTEN00004176G001, GSTEN00005665G001, GSTEN00015466G001, GSTEN00015467G001, GSTEN00021455G001, GSTEN00025514G001, GSTEN00034558G001; retinol dehydrogenase 13: GSTEN00024054G001.
  Links Retinol and Retinyl ester. Phosphatidylcholine + Retinol <=> 2-Acyl-sn-glycero-3-phosphocholine + Retinyl ester (R08387, EC 2.3.1.135). Catalysed by phosphatidylcholine-retinol O-acyltransferase: GSTEN00000329G001, GSTEN00000330G001, GSTEN00013684G001, GSTEN00013685G001.
  Pantetheine 4'-phosphate <=> Dephospho-CoA. Dephospho-CoA + H2O <=> Pantetheine 4'-phosphate + AMP (R03036, EC 3.6.1.9). Catalysed by ectonucleotide pyrophosphatase/phosphodiesterase family member 1/3: GSTEN00009672G001, GSTEN00030408G001.
  Acetyl-CoA <=> Malonyl-CoA. Malonyl-CoA <=> Acetyl-CoA + CO2 (R00233, EC 4.1.1.9). Catalysed by malonyl-CoA decarboxylase: GSTEN00016754G001.
  Malonyl-CoA <=> Very-long-chain 3-oxoacyl-CoA. Very-long-chain acyl-CoA + Malonyl-CoA <=> Very-long-chain 3-oxoacyl-CoA + CO2 + CoA (R10825, EC 2.3.1.199). Catalysed by elongation of very long chain fatty acids protein 6: GSTEN00022286G001, GSTEN00024401G001, GSTEN00025003G001; elongation of very long chain fatty acids protein 5: GSTEN00030674G001; elongation of very long chain fatty acids protein 1: GSTEN00012629G001, GSTEN00028404G001; elongation of very long chain fatty acids protein 4: GSTEN00020209G001, GSTEN00020666G001.
  Acetoacetyl-CoA <=> Acetoacetate. Succinyl-CoA + Acetoacetate <=> Succinate + Acetoacetyl-CoA (R00410, EC 2.8.3.5). Catalysed by 3-oxoacid CoA-transferase: GSTEN00009069G001.
  Acetoacetyl-CoA <=> Acetoacetate. ATP + Acetoacetate + CoA <=> AMP + Diphosphate + Acetoacetyl-CoA (R01357, EC 6.2.1.16). Catalysed by acetoacetyl-CoA synthetase: GSTEN00029644G001.
  Cholesterol <=> Cholesterol sulfate. Cholesterol + Sulfate <=> Cholesterol sulfate + H2O (R08941, EC 3.1.6.2). Catalysed by steryl-sulfatase: GSTEN00027072G001.
  Cholesterol <=> Cholesterol sulfate. Cholesterol + 3'-Phosphoadenylyl sulfate <=> Cholesterol sulfate + Adenosine 3',5'-bisphosphate (R08977, EC 2.8.2.2). Catalysed by alcohol sulfotransferase: GSTEN00010463G001, GSTEN00035347G001.
  Cholesterol <=> 7-Dehydrocholesterol. Cholesterol + Oxygen + NADH + H+ <=> 7-Dehydrocholesterol + NAD+ + 2 H2O (R11007, EC 1.14.19.21). Catalysed by cholesterol 7-desaturase: GSTEN00005122G001.
  Cholesterol <=> 7-Dehydrocholesterol. Cholesterol + Oxygen + NADPH + H+ <=> 7-Dehydrocholesterol + NADP+ + 2 H2O (R11008, EC 1.14.19.21). Catalysed by cholesterol 7-desaturase: GSTEN00005122G001.
  3alpha,7alpha-Dihydroxy-5beta-cholestane <=> 3alpha,7alpha,12alpha-Trihydroxy-5beta-cholestane. 3alpha,7alpha-Dihydroxy-5beta-cholestane + [Reduced NADPH---hemoprotein reductase] + Oxygen <=> 3alpha,7alpha,12alpha-Trihydroxy-5beta-cholestane + [Oxidized NADPH---hemoprotein reductase] + H2O (R07204, EC 1.14.14.139). Catalysed by sterol 12-alpha-hydroxylase: GSTEN00016125G001, GSTEN00016134G001.
  Episterol <=> 5,7,24(28)-Ergostatrienol. Episterol + 2 Ferrocytochrome b5 + Oxygen + 2 H+ <=> 5,7,24(28)-Ergostatrienol + 2 Ferricytochrome b5 + 2 H2O (R07505). Catalysed by Delta7-sterol 5-desaturase: GSTEN00004803G001.
  24-Methylenecholesterol <=> 24-epi-Campesterol. 24-Methylenecholesterol + NADPH + H+ <=> 24-epi-Campesterol + NADP+ (R11096, EC 1.3.1.-). Catalysed by Delta24-sterol reductase: GSTEN00032709G001.
  Carnosine <=> beta-Alanyl-N(pi)-methyl-L-histidine. S-Adenosyl-L-methionine + Carnosine <=> S-Adenosyl-L-homocysteine + beta-Alanyl-N(pi)-methyl-L-histidine (R02144, EC 2.1.1.22). Catalysed by carnosine N-methyltransferase: GSTEN00007904G001.
  beta-Alanine <=> Carnosine. Carnosine + H2O <=> beta-Alanine + L-Histidine (R01166, EC 3.4.13.18). Catalysed by cytosolic nonspecific dipeptidase: GSTEN00032549G001.
  3-Oxopropanoate <=> beta-Alanine. beta-Alanine + 2-Oxoglutarate <=> 3-Oxopropanoate + L-Glutamate (R00908, EC 2.6.1.19). Catalysed by 4-aminobutyrate aminotransferase / (S)-3-amino-2-methylpropionate transaminase: GSTEN00015870G001.
  Propanoyl-CoA <=> (S)-Methylmalonyl-CoA. (S)-Methylmalonyl-CoA <=> Propanoyl-CoA + CO2 (R00923, EC 4.1.1.-). Catalysed by ethylmalonyl-CoA/methylmalonyl-CoA decarboxylase: GSTEN00035369G001.
  Methylmalonate <=> (R)-Methylmalonyl-CoA. Methylmalonate + CoA + ATP <=> (R)-Methylmalonyl-CoA + AMP + Diphosphate (R03383, EC 6.2.1.-). Catalysed by malonyl-CoA/methylmalonyl-CoA synthetase: GSTEN00017876G001.
  Propanoyl-CoA <=> 2-Methylacetoacetyl-CoA. Propanoyl-CoA + Acetyl-CoA <=> CoA + 2-Methylacetoacetyl-CoA (R00927, EC 2.3.1.16). Catalysed by acetyl-CoA acyltransferase 2: GSTEN00029578G001; acetyl-CoA acyltransferase: GSTEN00024878G001.
  Propanoyl-CoA <=> Enzyme N6-(S-propyldihydrolipoyl)lysine. Propanoyl-CoA + Enzyme N6-(dihydrolipoyl)lysine <=> CoA + Enzyme N6-(S-propyldihydrolipoyl)lysine (R10998, EC 2.3.1.168). Catalysed by 2-oxoisovalerate dehydrogenase E2 component (dihydrolipoyl transacylase): GSTEN00008274G001.
  2,5-Dichloro-4-oxohex-2-enedioate <=> 2,5-Dichloro-carboxymethylenebut-2-en-4-olide. 2,5-Dichloro-carboxymethylenebut-2-en-4-olide + H2O <=> 2,5-Dichloro-4-oxohex-2-enedioate (R06835, EC 3.1.1.45). Catalysed by carboxymethylenebutenolidase: GSTEN00015526G001.
  L-Glutamate <=> L-Glutamine. L-Glutamine + H2O <=> L-Glutamate + Ammonia (R00256, EC 3.5.1.2, 6.3.5.5). Catalysed by glutaminase: GSTEN00003741G001, GSTEN00023662G001, GSTEN00031850G001; carbamoyl-phosphate synthase small subunit: GSTEN00009791G001; carbamoyl-phosphate synthase / aspartate carbamoyltransferase / dihydroorotase: GSTEN00009790G001.
  2-Oxoglutaramate <=> 2-Oxoglutarate. 2-Oxoglutaramate + H2O <=> 2-Oxoglutarate + Ammonia (R00269, EC 3.5.1.3). Catalysed by omega-amidase: GSTEN00020149G001.
  L-Glutamate <=> (S)-1-Pyrroline-5-carboxylate. (S)-1-Pyrroline-5-carboxylate + NAD+ + 2 H2O <=> L-Glutamate + NADH + H+ (R00707, EC 1.2.1.88). Catalysed by 1-pyrroline-5-carboxylate dehydrogenase: GSTEN00005036G001.
  2-Oxoglutarate <=> L-Glutamate. L-Glutamate + NAD+ + H2O <=> 2-Oxoglutarate + Ammonia + NADH + H+ (R00243, EC 1.4.1.3). Catalysed by glutamate dehydrogenase (NAD(P)+): GSTEN00009556G001, GSTEN00024997G001.
  Glycine + 2-Oxoglutarate <=> Glyoxylate + L-Glutamate. Glycine + H2O + Oxygen <=> Glyoxylate + Ammonia + Hydrogen peroxide (R00366, EC 1.4.3.3). Catalysed by D-amino-acid oxidase: GSTEN00029509G001.
  Glyoxylate <=> Glycolate. Glycolate + NADP+ <=> Glyoxylate + NADPH + H+ (R00465, EC 1.1.1.79). Catalysed by glyoxylate/hydroxypyruvate reductase: GSTEN00026561G001, GSTEN00033054G001.
  Glyoxylate <=> (4R)-4-Hydroxy-2-oxoglutarate. (4R)-4-Hydroxy-2-oxoglutarate <=> Pyruvate + Glyoxylate (R00471, EC 4.1.3.16). Catalysed by 4-hydroxy-2-oxoglutarate aldolase: GSTEN00009068G001.
  (4R)-4-Hydroxy-2-oxoglutarate <=> L-erythro-4-Hydroxyglutamate. L-erythro-4-Hydroxyglutamate + 2-Oxoglutarate <=> (4R)-4-Hydroxy-2-oxoglutarate + L-Glutamate (R05052, EC 2.6.1.1). Catalysed by aspartate aminotransferase, cytoplasmic: GSTEN00003870G001, GSTEN00010691G001; aspartate aminotransferase, mitochondrial: GSTEN00017680G001.
  L-erythro-4-Hydroxyglutamate <=> L-1-Pyrroline-3-hydroxy-5-carboxylate. L-1-Pyrroline-3-hydroxy-5-carboxylate + NAD+ + 2 H2O <=> L-erythro-4-Hydroxyglutamate + NADH + H+ (R04444, EC 1.2.1.88). Catalysed by 1-pyrroline-5-carboxylate dehydrogenase: GSTEN00005036G001.
  L-erythro-4-Hydroxyglutamate <=> L-1-Pyrroline-3-hydroxy-5-carboxylate. L-1-Pyrroline-3-hydroxy-5-carboxylate + NADP+ + 2 H2O <=> L-erythro-4-Hydroxyglutamate + NADPH + H+ (R04445, EC 1.2.1.88). Catalysed by 1-pyrroline-5-carboxylate dehydrogenase: GSTEN00005036G001.
  L-erythro-4-Hydroxyglutamate <=> L-4-Hydroxyglutamate semialdehyde. L-erythro-4-Hydroxyglutamate + NADH + H+ <=> L-4-Hydroxyglutamate semialdehyde + NAD+ + H2O (R05051, EC 1.2.1.88). Catalysed by 1-pyrroline-5-carboxylate dehydrogenase: GSTEN00005036G001.
  L-Serine + Glyoxylate <=> Glycine + Hydroxypyruvate. L-Serine + Pyruvate <=> Hydroxypyruvate + L-Alanine (R00585, EC 2.6.1.51). Catalysed by alanine-glyoxylate transaminase / serine-glyoxylate transaminase / serine-pyruvate transaminase: GSTEN00004883G001, GSTEN00028401G001.
  Pyridoxine <=> Pyridoxine phosphate. ATP + Pyridoxine <=> ADP + Pyridoxine phosphate (R01909, EC 2.7.1.35). Catalysed by pyridoxine kinase: GSTEN00010215G001, GSTEN00018786G001.
  Pyridoxine <=> Pyridoxine phosphate. Pyridoxine + Orthophosphate <=> Pyridoxine phosphate + H2O (R01911, EC 3.1.3.74). Catalysed by pyridoxal phosphatase: GSTEN00030960G001; pyridoxal phosphate phosphatase PHOSPHO2: GSTEN00019209G001.
  Glycine <=> L-2-Amino-3-oxobutanoic acid. Acetyl-CoA + Glycine <=> CoA + L-2-Amino-3-oxobutanoic acid (R00371, EC 2.3.1.29). Catalysed by glycine C-acetyltransferase: GSTEN00011883G001.
  L-Threonine <=> L-2-Amino-3-oxobutanoic acid. L-Threonine + NAD+ <=> L-2-Amino-3-oxobutanoic acid + NADH + H+ (R01465, EC 1.1.1.103). Catalysed by threonine 3-dehydrogenase: GSTEN00030289G001, GSTEN00031372G001.
  L-Aspartate <=> N-Acetyl-L-aspartate. Acetyl-CoA + L-Aspartate <=> CoA + N-Acetyl-L-aspartate (R00487, EC 2.3.1.17). Catalysed by aspartate N-acetyltransferase: GSTEN00025906G001.
  L-Aspartate <=> N-Acetyl-L-aspartate. N-Acetyl-L-aspartate + H2O <=> Acetate + L-Aspartate (R00488, EC 3.5.1.15). Catalysed by aspartoacylase: GSTEN00018837G001.
  D-Aspartate <=> Oxaloacetate. D-Aspartate + H2O + Oxygen <=> Oxaloacetate + Ammonia + Hydrogen peroxide (R00359, EC 1.4.3.1). Catalysed by D-aspartate oxidase: GSTEN00035753G001.
  Acetate <=> Acetyl adenylate. ATP + Acetate <=> Diphosphate + Acetyl adenylate (R00316, EC 6.2.1.1). Catalysed by acetyl-CoA synthetase: GSTEN00013110G001, GSTEN00025015G001, GSTEN00027672G001, GSTEN00030338G001.
  Acetyl adenylate <=> Acetyl-CoA. Acetyl adenylate + CoA <=> AMP + Acetyl-CoA (R00236, EC 6.2.1.1). Catalysed by acetyl-CoA synthetase: GSTEN00013110G001, GSTEN00025015G001, GSTEN00027672G001, GSTEN00030338G001.
  Acetaldehyde <=> Acetate. Acetaldehyde + NAD+ + H2O <=> Acetate + NADH + H+ (R00710, EC 1.2.1.3). Catalysed by aldehyde dehydrogenase (NAD+): GSTEN00009913G001, GSTEN00012302G001, GSTEN00021045G001, GSTEN00026862G001, GSTEN00026863G001, GSTEN00029952G001; aldehyde dehydrogenase family 9 member A1: GSTEN00001095G001, GSTEN00012851G001, GSTEN00013360G001.
  Acetaldehyde <=> Acetate. Acetaldehyde + NADP+ + H2O <=> Acetate + NADPH + H+ (R00711, EC 1.2.1.5). Catalysed by aldehyde dehydrogenase (NAD(P)+): GSTEN00012805G001, GSTEN00026144G001, GSTEN00029533G001.
  Pyruvate <=> (R)-Lactate. (R)-Lactate + 2 Ferricytochrome c <=> Pyruvate + 2 Ferrocytochrome c + 2 H+ (R00197, EC 1.1.2.4). Catalysed by D-lactate dehydrogenase (cytochrome): GSTEN00006177G001.
  Acetyl phosphate <=> Acetate. Acetyl phosphate + H2O <=> Acetate + Orthophosphate (R00317, EC 3.6.1.7). Catalysed by acylphosphatase: GSTEN00003377G001, GSTEN00032314G001.
  Pyruvate <=> Acetyl-CoA. Pyruvate + CoA + NAD+ <=> Acetyl-CoA + CO2 + NADH + H+ (R00209, EC 1.2.1.104). Catalysed by pyruvate dehydrogenase E1 component subunit alpha: GSTEN00007919G001, GSTEN00019029G001; pyruvate dehydrogenase E1 component subunit beta: GSTEN00012875G001; dihydrolipoyl dehydrogenase: GSTEN00007788G001; pyruvate dehydrogenase E2 component (dihydrolipoyllysine-residue acetyltransferase): GSTEN00018994G001.
  Pyruvate <=> (S)-Lactate. (S)-Lactate + NAD+ <=> Pyruvate + NADH + H+ (R00703, EC 1.1.1.27). Catalysed by L-lactate dehydrogenase: GSTEN00013909G001, GSTEN00021502G001, GSTEN00029727G001.
  Pyruvate <=> L-Cysteine. L-Cysteine + H2O <=> Hydrogen sulfide + Pyruvate + Ammonia (R00782, EC 4.4.1.1, 4.4.1.13). Catalysed by kynurenine---oxoglutarate transaminase / cysteine-S-conjugate beta-lyase / glutamine---phenylpyruvate transaminase: GSTEN00014385G001, GSTEN00025714G001; cystathionine gamma-lyase: GSTEN00019855G001.
  L-Cystine <=> Thiocysteine. L-Cystine + H2O <=> Pyruvate + Ammonia + Thiocysteine (R02408, EC 4.4.1.1, 4.4.1.13). Catalysed by kynurenine---oxoglutarate transaminase / cysteine-S-conjugate beta-lyase / glutamine---phenylpyruvate transaminase: GSTEN00014385G001, GSTEN00025714G001; cystathionine gamma-lyase: GSTEN00019855G001.
  L-Cysteate <=> 3-Sulfopyruvate. L-Cysteate + 2-Oxoglutarate <=> 3-Sulfopyruvate + L-Glutamate (R02433, EC 2.6.1.1). Catalysed by aspartate aminotransferase, cytoplasmic: GSTEN00003870G001, GSTEN00010691G001; aspartate aminotransferase, mitochondrial: GSTEN00017680G001.
  Pyruvate <=> Mercaptopyruvate. Mercaptopyruvate + Thioredoxin <=> Hydrogen sulfide + Pyruvate + Thioredoxin disulfide (R03105, EC 2.8.1.2). Catalysed by thiosulfate/3-mercaptopyruvate sulfurtransferase: GSTEN00002341G001, GSTEN00012223G001, GSTEN00012224G001, GSTEN00034832G001.
  Mercaptopyruvate <=> L-Cysteine. L-Cysteine + 2-Oxoglutarate <=> Mercaptopyruvate + L-Glutamate (R00895, EC 2.6.1.3). Catalysed by cysteine transaminase: GSTEN00005808G001.
  3-Sulfinylpyruvate <=> 3-Sulfino-L-alanine. 3-Sulfino-L-alanine + 2-Oxoglutarate <=> 3-Sulfinylpyruvate + L-Glutamate (R02619, EC 2.6.1.1). Catalysed by aspartate aminotransferase, cytoplasmic: GSTEN00003870G001, GSTEN00010691G001; aspartate aminotransferase, mitochondrial: GSTEN00017680G001.
  L-Cysteine + [Enzyme]-cysteine <=> [Enzyme]-S-sulfanylcysteine. [Enzyme]-cysteine + L-Cysteine <=> [Enzyme]-S-sulfanylcysteine + L-Alanine (R07460, EC 2.8.1.7). Catalysed by cysteine desulfurase: GSTEN00006394G001.
  3-Sulfino-L-alanine <=> Hypotaurine. 3-Sulfino-L-alanine <=> Hypotaurine + CO2 (R02466, EC 4.1.1.15, 4.1.1.29). Catalysed by glutamate decarboxylase: GSTEN00015073G001, GSTEN00025497G001, GSTEN00031414G001; sulfinoalanine decarboxylase / aspartate 1-decarboxylase: GSTEN00028029G001.
